A KEGG organism pathway
Organism: Microtus oregoni (creeping vole) (Eukaryotes > Animals > Mammals > Rodents)
Projected from a reference pathway through KEGG orthologs, so not all of it need apply to this organism.

## Reaction sequence 1
Step 1: UDP-N-acetyl-alpha-D-glucosamine => N-Acetyl-D-mannosamine. UDP-N-acetyl-alpha-D-glucosamine + H2O <=> N-Acetyl-D-mannosamine + UDP (R00414, EC 3.2.1.183). Catalysed by bifunctional UDP-N-acetylglucosamine 2-epimerase / N-acetylmannosamine kinase: Gne (121458301).
Step 2: N-Acetyl-D-mannosamine => N-Acetyl-D-mannosamine 6-phosphate. ATP + N-Acetyl-D-mannosamine <=> ADP + N-Acetyl-D-mannosamine 6-phosphate (R02705, EC 2.7.1.60). Catalysed by bifunctional UDP-N-acetylglucosamine 2-epimerase / N-acetylmannosamine kinase: Gne.
Step 3: N-Acetyl-D-mannosamine 6-phosphate => N-Acetylneuraminate 9-phosphate. N-Acetylneuraminate 9-phosphate + Orthophosphate <=> N-Acetyl-D-mannosamine 6-phosphate + Phosphoenolpyruvate + H2O (R04435, EC 2.5.1.56, 2.5.1.57). Catalysed by sialic acid synthase: Nans (121458558).
Step 4: N-Acetylneuraminate 9-phosphate => N-Acetylneuraminate. N-Acetylneuraminate 9-phosphate + H2O <=> N-Acetylneuraminate + Orthophosphate (R01805, EC 3.1.3.29). Catalysed by N-acylneuraminate-9-phosphatase: Nanp (121460557).
Step 5: N-Acetylneuraminate <=> CMP-N-acetylneuraminate. CTP + N-Acetylneuraminate <=> Diphosphate + CMP-N-acetylneuraminate (R01117, EC 2.7.7.43). Catalysed by N-acylneuraminate/3-deoxy-D-glycero-D-galacto-nononate cytidylyltransferase: Cmas (121439415).
Step 6: CMP-N-acetylneuraminate <=> CMP-N-glycoloylneuraminate. CMP-N-acetylneuraminate + 2 Ferrocytochrome b5 + Oxygen + 2 H+ <=> CMP-N-glycoloylneuraminate + 2 Ferricytochrome b5 + H2O (R01115, EC 1.14.18.2). Catalysed by CMP-N-acetylneuraminate monooxygenase: 121433947.

## Reaction sequence 2
Step 1: D-Fructose 6-phosphate => D-Glucosamine 6-phosphate. L-Glutamine + D-Fructose 6-phosphate <=> L-Glutamate + D-Glucosamine 6-phosphate (R00768, EC 2.6.1.16). Catalysed by glutamine---fructose-6-phosphate transaminase (isomerizing): Gfpt1 (121433755), Gfpt2 (121456582).
Step 2: D-Glucosamine 6-phosphate => N-Acetyl-D-glucosamine 6-phosphate. Acetyl-CoA + D-Glucosamine 6-phosphate <=> CoA + N-Acetyl-D-glucosamine 6-phosphate (R02058, EC 2.3.1.4). Catalysed by glucosamine-phosphate N-acetyltransferase: Gnpnat1 (121434972), 121438897.
Step 3: N-Acetyl-D-glucosamine 6-phosphate <=> N-Acetyl-alpha-D-glucosamine 1-phosphate (R08193, EC 5.4.2.3). Catalysed by phosphoacetylglucosamine mutase: Pgm3 (121466240).
Step 4: N-Acetyl-alpha-D-glucosamine 1-phosphate => UDP-N-acetyl-alpha-D-glucosamine. UTP + N-Acetyl-alpha-D-glucosamine 1-phosphate <=> Diphosphate + UDP-N-acetyl-alpha-D-glucosamine (R00416, EC 2.7.7.23). Catalysed by UDP-N-acetylglucosamine/UDP-N-acetylgalactosamine diphosphorylase: 121442110, 121455080, Uap1l1 (121462773).

## Reaction sequence 3
Step 1: alpha-D-Glucose => alpha-D-Glucose 6-phosphate. ATP + alpha-D-Glucose <=> ADP + alpha-D-Glucose 6-phosphate (R01786, EC 2.7.1.1, 2.7.1.2). Catalysed by hexokinase: Hk2 (121435398), Hk1 (121450606), Hkdc1 (121450966), Hk3 (121453383); glucokinase: Gck (121459576).
Step 2: alpha-D-Glucose 6-phosphate => D-Glucose 1-phosphate. D-Glucose 1-phosphate <=> alpha-D-Glucose 6-phosphate (R00959, EC 5.4.2.2). Catalysed by phosphoglucomutase: Pgm1 (121448140); phosphoglucomutase / phosphopentomutase: Pgm2 (121460811).
Step 3: D-Glucose 1-phosphate => UDP-glucose. UTP + D-Glucose 1-phosphate <=> Diphosphate + UDP-glucose (R00289, EC 2.7.7.9). Catalysed by UTP--glucose-1-phosphate uridylyltransferase: Ugp2 (121459243).

## Reaction sequence 4
Step 1: D-Mannose => D-Mannose 6-phosphate. ATP + D-Mannose <=> ADP + D-Mannose 6-phosphate (R01326, EC 2.7.1.1). Catalysed by hexokinase: Hk2, Hk1, Hkdc1, Hk3.
Step 2: D-Mannose 6-phosphate <=> D-Mannose 1-phosphate (R01818, EC 5.4.2.8). Catalysed by phosphomannomutase: Pmm1 (121461098), Pmm2 (121463695).
Step 3: D-Mannose 1-phosphate => GDP-mannose. GTP + D-Mannose 1-phosphate <=> Diphosphate + GDP-mannose (R00885, EC 2.7.7.13). Catalysed by mannose-1-phosphate guanylyltransferase: Gmppa (121447121), Gmppb (121464199).

## Reaction sequence 5
Step 1: alpha-D-Galactose => alpha-D-Galactose 1-phosphate. ATP + alpha-D-Galactose <=> ADP + alpha-D-Galactose 1-phosphate (R01092, EC 2.7.1.6). Catalysed by galactokinase: Galk1 (121436249).
Step 2: alpha-D-Galactose 1-phosphate => UDP-alpha-D-galactose. UDP-glucose + alpha-D-Galactose 1-phosphate <=> D-Glucose 1-phosphate + UDP-alpha-D-galactose (R00955, EC 2.7.7.12). Catalysed by UDPglucose--hexose-1-phosphate uridylyltransferase: Galt (121458363).

## Reaction sequence 6
Step 1: GDP-mannose => GDP-4-dehydro-6-deoxy-D-mannose. GDP-mannose <=> GDP-4-dehydro-6-deoxy-D-mannose + H2O (R00888, EC 4.2.1.47). Catalysed by GDPmannose 4,6-dehydratase: Gmds (121434040).
Step 2: GDP-4-dehydro-6-deoxy-D-mannose => GDP-L-fucose. GDP-L-fucose + NADP+ <=> GDP-4-dehydro-6-deoxy-D-mannose + NADPH + H+ (R05692, EC 1.1.1.271). Catalysed by GDP-L-fucose synthase: Gfus (121461221).

## Reaction sequence 7
Step 1: L-Fucose => L-Fucose 1-phosphate. ATP + L-Fucose <=> ADP + L-Fucose 1-phosphate (R03161, EC 2.7.1.52). Catalysed by fucokinase: Fcsk (121447232).
Step 2: L-Fucose 1-phosphate => GDP-L-fucose. GTP + L-Fucose 1-phosphate <=> Diphosphate + GDP-L-fucose (R01951, EC 2.7.7.30). Catalysed by fucose-1-phosphate guanylyltransferase: Fpgt (121447248).

## Reaction sequence 8 (genes listed for only part of it)
Step 1: UDP-glucose => UDP-glucuronate. UDP-glucose + H2O + 2 NAD+ <=> UDP-glucuronate + 2 NADH + 2 H+ (R00286, EC 1.1.1.22). Catalysed by UDPglucose 6-dehydrogenase: Ugdh (121460850).
Step 2: UDP-glucuronate => UDP-D-xylose. UDP-glucuronate <=> UDP-D-xylose + CO2 (R01384, EC 4.1.1.35). Catalysed by UDP-glucuronate decarboxylase: Uxs1 (121450890).
Step 3: UDP-D-xylose <=> UDP-L-arabinose. Reaction R01473. No gene is listed for this step.

## Further reactions
- dTDP-glucose => dTDP-4-oxo-6-deoxy-D-glucose. dTDP-glucose <=> dTDP-4-oxo-6-deoxy-D-glucose + H2O (R06513, EC 4.2.1.46). Catalysed by dTDP-glucose 4,6-dehydratase: Tgds (121460245).
- D-Fructose 6-phosphate <=> D-Mannose 6-phosphate. D-Mannose 6-phosphate <=> D-Fructose 6-phosphate (R00772, EC 5.3.1.8). Catalysed by mannose-6-phosphate isomerase: Mpi (121445356).
- N-Acetyl-alpha-D-galactosamine 1-phosphate => UDP-N-acetyl-D-galactosamine. UTP + N-Acetyl-alpha-D-galactosamine 1-phosphate <=> Diphosphate + UDP-N-acetyl-D-galactosamine (R10183, EC 2.7.7.83). Catalysed by UDP-N-acetylglucosamine/UDP-N-acetylgalactosamine diphosphorylase: 121442110, 121455080, Uap1l1.
- D-Mannose 6-phosphate => 3-Deoxy-D-glycero-D-galacto-non-2-ulopyranosonate 9-phosphate. Phosphoenolpyruvate + D-Mannose 6-phosphate + H2O <=> 3-Deoxy-D-glycero-D-galacto-non-2-ulopyranosonate 9-phosphate + Orthophosphate (R11439, EC 2.5.1.132). Catalysed by sialic acid synthase: Nans.
- 3-Deoxy-D-glycero-D-galacto-non-2-ulopyranosonate => CMP-3-deoxy-D-glycero-D-galacto-non-2-ulopyranosonate. CTP + 3-Deoxy-D-glycero-D-galacto-non-2-ulopyranosonate <=> Diphosphate + CMP-3-deoxy-D-glycero-D-galacto-non-2-ulopyranosonate (R11441, EC 2.7.7.92). Catalysed by N-acylneuraminate/3-deoxy-D-glycero-D-galacto-nononate cytidylyltransferase: Cmas.
- myo-Inositol => D-Glucuronate. myo-Inositol + Oxygen <=> D-Glucuronate + H2O (R01184, EC 1.13.99.1). Catalysed by inositol oxygenase: Miox (121461521).
- N-Acetyl-D-glucosamine => N-Acetyl-D-glucosamine 6-phosphate. ATP + N-Acetyl-D-glucosamine <=> ADP + N-Acetyl-D-glucosamine 6-phosphate (R01201, EC 2.7.1.59). Catalysed by N-acetylglucosamine kinase: Nagk (121438502).
- UDP-glucose <=> UDP-alpha-D-galactose (R00291, EC 5.1.3.2). Catalysed by UDP-glucose 4-epimerase: Gale (121448236).
- alpha-D-Glucose 6-phosphate <=> D-Fructose 6-phosphate (R13199, EC 5.3.1.9). Catalysed by glucose-6-phosphate isomerase: Gpi (121449141), 121465541.
- D-Fructose => D-Fructose 6-phosphate. ATP + D-Fructose <=> ADP + D-Fructose 6-phosphate (R00760, EC 2.7.1.1). Catalysed by hexokinase: Hk2, Hk1, Hkdc1, Hk3.
- D-Glucosamine => D-Glucosamine 6-phosphate. ATP + D-Glucosamine <=> ADP + D-Glucosamine 6-phosphate (R01961, EC 2.7.1.1). Catalysed by hexokinase: Hk2, Hk1, Hkdc1, Hk3.
- N-Acetyl-D-galactosamine => N-Acetyl-alpha-D-galactosamine 1-phosphate. N-Acetyl-D-galactosamine + ATP <=> N-Acetyl-alpha-D-galactosamine 1-phosphate + ADP (R08967, EC 2.7.1.157). Catalysed by N-acetylgalactosamine kinase: Galk2 (121465605).

This pathway is Biosynthesis of nucleotide sugars - Microtus oregoni (creeping vole).
KEGG pathway morg01250
Class: Pathway map

## Modules complete in this genome
- UDP-Glc biosynthesis, Glc => UDP-Glc (M00549)
- UDP-Gal biosynthesis, Gal => UDP-Gal (M00554)
- UDP-GlcNAc biosynthesis, eukaryotes, Fru-6P => UDP-GlcNAc (M00892)
- CMP-Neu5Ac/Neu5Gc biosynthesis, animals, UDP-GlcNAc => CMP-Neu5Ac => CMP-Neu5Gc (M00955)
- GDP-L-Fuc biosynthesis, GDP-Man => GDP-L-Fuc (M01016)
- UDP-GlcNAc biosynthesis, GlcNAc => UDP-GlcNAc (M01003)
- GDP-Man biosynthesis, Man => GDP-Man (M01015)
- GDP-L-Fuc biosynthesis, L-Fuc => GDP-L-Fuc (M01001)
- GDP-Man biosynthesis, Fru-6P => GDP-Man (M01000)
